Glyoxylate and dicarboxylate metabolism in an organism or community that the file does not name
Subsystem of 1101_or_mb1_mdr_rdr_dp_mb2_lib_bz_fix (JorgeAEP/JorgeEspejel_MasterThesis), a genome-scale metabolic model of an organism or community that the file does not name. It holds 6 reactions and 11 genes.
The model file names no subsystems; reactions are grouped by the subsystem or pathway that their identifiers have in BiGG, VMH, KEGG or MetaCyc, so a group may be only a fragment of its pathway.

1. 2-dehydro-3-deoxy-phosphogluconate aldolase, EC 4.1.3.16, 4.1.3.42
   4 Hydroxy 2 oxoglutarate ⇌ Glyoxylate + Pyruvate  (cytosol)
   Genes: HAOEBK_05200
   Rhea 18169, 18170; KEGG R00470; MetaNetX MNXR97219

2. Glyoxylate oxidase
   Glyoxylate + H2O + NAD+ → 2 H+ + NADH + Oxalate  (cytosol)
   Genes: HAOEBK_00227
   MetaNetX MNXR100304

3. Serine-glyoxilate aminotransferase, EC 2.6.1.45
   Glyoxylate + L-Serine ⇌ Glycine + Hydroxypyruvate  (cytosol)
   Genes: HAOEBK_00325
   Rhea 19125, 19126; KEGG R00588; MetaNetX MNXR104361

4. Glycine oxidase, EC 1.4.3.19, 1.4.3.3
   Glycine + H2O + O2 → Glyoxylate + Hydrogen peroxide + Ammonium  (cytosol)
   Genes: HAOEBK_04839
   Rhea 11532, 11533; KEGG R00366; MetaNetX MNXR100352

5. Glycolate oxidase, EC 1.1.3.15
   Glycolate + O2 → Glyoxylate + Hydrogen peroxide  (cytosol)
   Genes: HAOEBK_00330 or (HAOEBK_02758 and HAOEBK_02759 and HAOEBK_02760)
   Rhea 25311, 25312; KEGG R00475; MetaNetX MNXR100338

6. (3R)-3-Hydroxybutanoyl-CoA hydro-lyase, EC 4.2.1.55
   (R)-3-Hydroxybutyryl-CoA ⇌ Crotonoyl-CoA + H2O  (cytosol)
   Genes: HAOEBK_03885 or HAOEBK_04377 or HAOEBK_05161
   MetaNetX MNXR94890

Genes: HAOEBK_05200, HAOEBK_00227, HAOEBK_00330, HAOEBK_02758, HAOEBK_02759, HAOEBK_02760, HAOEBK_04839, HAOEBK_03885, HAOEBK_04377, HAOEBK_05161, HAOEBK_00325